KBase model GCF_000019165.1: Folate biosynthesis
Organism: Heliomicrobium modesticaldum Ice1
13 reactions and 7 genes.
The model file names no subsystems; reactions are grouped by the subsystem or pathway that their identifiers have in BiGG, VMH, KEGG or MetaCyc, so a group may be only a fragment of its pathway.

1. chorismate:L-glutamine aminotransferase (rxn01257_c0), EC 2.6.1.85
   L-Glutamine + Chorismate ⇌ L-Glutamate + ADC  (cytosol)
   Genes: HM1_RS08620

2. 7,8-dihydropteroate:L-glutamate ligase (ADP-forming) (rxn01603_c0), EC 6.3.2.12, 6.3.2.17
   ATP + L-Glutamate + Dihydropteroate → ADP + Phosphate + H+ + Dihydrofolate  (cytosol)
   Genes: HM1_RS12495

3. Tetrahydrofolate:L-glutamate gamma-ligase (ADP-forming) (rxn00689_c0), EC 6.3.2.17
   ATP + L-Glutamate + Tetrahydrofolate → ADP + Phosphate + H+ + THF-L-glutamate  (cytosol)
   Genes: HM1_RS12495

4. 4-amino-4-deoxychorismate pyruvate-lyase (rxn03841_c0), EC 4.1.3.38
   ADC → Pyruvate + H+ + ABEE  (cytosol)

5. 2-amino-4-hydroxy-6-hydroxymethyl-7,8-dihydropteridine-diphosphate:4-aminobenzoate 2-amino-4-hydroxydihydropteridine-6-methenyltransferase (rxn02201_c0), EC 2.5.1.15
   ABEE + 2-Amino-4-hydroxy-6-hydroxymethyl-7-8-dihydropteridinediphosphate → PPi + H+ + Dihydropteroate  (cytosol)
   Genes: HM1_RS05915

6. 2-amino-4-hydroxy-6-hydroxymethyl-7,8-dihydropteridine:4-aminobenzoate 2-amino-4-hydroxydihydropteridine-6-methenyltransferase (rxn02200_c0), EC 2.5.1.15
   ABEE + 6-hydroxymethyl dihydropterin ⇌ H2O + Dihydropteroate  (cytosol)
   Genes: HM1_RS05915

7. GTP 8,9-hydrolase (rxn00302_c0), EC 3.5.4.16
   H2O + GTP → Formamidopyrimidine nucleoside triphosphate  (cytosol)
   Genes: HM1_RS11655

8. formamidopyrimidine nucleoside triphosphate amidohydrolase (rxn03419_c0), EC 3.5.4.16
   H2O + Formamidopyrimidine nucleoside triphosphate ⇌ Formate + H+ + 2,5-Diaminopyrimidine nucleoside triphosphate  (cytosol)
   Genes: HM1_RS11655

9. 2,5-Diaminopyrimidine nucleoside triphosphate mutase (rxn03421_c0), EC 3.5.4.16
   2,5-Diaminopyrimidine nucleoside triphosphate ⇌ 2,5-Diamino-6-(5'-triphosphoryl-3',4'-trihydroxy-2'-oxopentyl)- amino-4-oxopyrimidine  (cytosol)
   Genes: HM1_RS11655

10. 2-Amino-4-hydroxy-6-(erythro-1,2,3-trihydroxypropyl) dihydropteridine triphosphate hydrolase (rxn03174_c0), EC 3.5.4.16
   2,5-Diamino-6-(5'-triphosphoryl-3',4'-trihydroxy-2'-oxopentyl)- amino-4-oxopyrimidine → H2O + 7,8-Dihydroneopterin 3'-triphosphate  (cytosol)
   Genes: HM1_RS11655

11. 2-Amino-4-hydroxy-6-(erythro-1,2,3-trihydroxypropyl) dihydropteridine triphosphate phosphohydrolase (alkaline optimum) (rxn03167_c0), EC 3.1.3.1
   3 H2O + 7,8-Dihydroneopterin 3'-triphosphate → 3 Phosphate + 3 H+ + Dihydroneopterin  (cytosol)
   Genes: HM1_RS12620 or HM1_RS05910

12. 2-amino-4-hydroxy-6-(D-erythro-1,2,3-trihydroxypropyl)-7,8-dihydropteridine glycolaldehyde-lyase (rxn02504_c0), EC 4.1.2.25
   Dihydroneopterin ⇌ Glycolaldehyde + 6-hydroxymethyl dihydropterin  (cytosol)
   Genes: HM1_RS05920

13. ATP:2-amino-4-hydroxy-6-hydroxymethyl-7,8-dihydropteridine 6'-pyrophosphotransferase (rxn02503_c0), EC 2.7.6.3
   ATP + 6-hydroxymethyl dihydropterin ⇌ AMP + H+ + 2-Amino-4-hydroxy-6-hydroxymethyl-7-8-dihydropteridinediphosphate  (cytosol)
   Genes: HM1_RS05920

Genes: HM1_RS05915, HM1_RS05920, HM1_RS11655, HM1_RS12620, HM1_RS05910, HM1_RS08620, HM1_RS12495